One subsystem of Generic genome-scale metabolic model of Homo sapiens (QuantitativeBiology/ai-hackathon-humangem), a genome-scale metabolic model of Homo sapiens: 8 reactions and 8 genes.

reaction | equation | compartment | EC | gene rule | PMID
protein-omega-N-(ADP-D-ribosyl)-L-arginine ADP-ribosylhydrolase | [protein]-omega-N-(ADP-D-ribosyl)-L-arginine + H2O => [protein]-L-arginine + ADP-ribose | cytosol | 3.2.2.19 | ADPRH | -
Protein arginine iminohydrolase | [protein]-L-arginine + H2O => [protein]-L-citrulline + NH4+ | cytosol | 3.5.3.15 | PADI2 or PADI3 or PADI1 or PADI4 or PADI6 | -
[protein]-L-citrulline hydrolysis | [protein]-L-citrulline + H2O => [protein] + citrulline | cytosol | - | - | -
[protein] to [protein]-L-asparagine conversion | [protein] + asparagine => [protein]-L-asparagine + H2O | cytosol | - | - | -
[protein] to [protein]-L-tyrosine conversion | [protein] + tyrosine => [protein]-L-tyrosine + H2O | cytosol | - | - | -
3'-Phosphoadenylylsulfate:protein-tyrosine O-sulfotransferase | [protein]-L-tyrosine + PAPS <=> [protein]-tyrosine-O-sulfate + H+ + PAP | cytosol | 2.8.2.20 | TPST2 or TPST1 | -
[protein] to [protein]-L-arginine conversion | [protein] + arginine => [protein]-L-arginine + H2O | cytosol | - | - | -
Nomega-(ADP-D-ribosyl)-L-arginine ADP-ribosylhydrolase | H2O + N(omega)-(ADP-D-ribosyl)-L-arginine => ADP-ribose + arginine | cytosol | 3.2.2.19 | ADPRH | -

Subsystem: Protein modification